Fructose and mannose metabolism - Acinetobacter sp. A1-4-2
KEGG pathway acaz00051
Organism: Acinetobacter sp. A1-4-2 (Prokaryotes > Bacteria > other Gammaproteobacteria > Acinetobacter)
Projected from a reference pathway through KEGG orthologs, so not all of it need apply to this organism.
Only part of this genome's gene assignments is listed here.
Class: Metabolism > Carbohydrate metabolism

[Reactions]
* D-Glyceraldehyde 3-phosphate <=> Glycerone phosphate (R01015, EC 5.3.1.1). Catalysed by triosephosphate isomerase (TIM): tpiA (ABJ384_13365).
